84023.0 (lanl/friendlyNets): Streptomycin biosynthesis
Organism: Clostridium autoethanogenum
5 reactions and 9 genes.
The model file names no subsystems; reactions are grouped by the subsystem or pathway that their identifiers have in BiGG, VMH, KEGG or MetaCyc, so a group may be only a fragment of its pathway.

1. myo-Inositol:NAD+ 2-oxidoreductase, EC 1.1.1.18
   L-Inositol + NAD ⇌ 2-Inosose + NADH + H+  (cytosol)
   Genes: WP_023162187.1

2. dTTP:alpha-D-glucose-1-phosphate thymidylyltransferase, EC 2.7.7.24
   Glucose-1-phosphate + TTP → PPi + dTDPglucose  (cytosol)
   Genes: WP_023162736.1 or WP_049781907.1

3. dTDPglucose 4,6-hydro-lyase, EC 4.2.1.46
   dTDPglucose → H2O + dTDP-4-oxo-6-deoxy-D-glucose  (cytosol)
   Genes: WP_023162735.1 or WP_023162752.1

4. dTDP-4-dehydro-6-deoxy-D-glucose 3,5-epimerase, EC 5.1.3.13
   dTDP-4-oxo-6-deoxy-D-glucose ⇌ dTDP-4-oxo-L-rhamnose  (cytosol)
   Genes: WP_029170085.1 or WP_029170151.1

5. dTDP-6-deoxy-L-mannose:NADP+ 4-oxidoreductase, EC 1.1.1.133
   dTDP-rhamnose + NADP ⇌ NADPH + H+ + dTDP-4-oxo-L-rhamnose  (cytosol)
   Genes: WP_023162754.1 or WP_023162737.1